Pathway: Alanine, aspartate and glutamate metabolism - Salmonella enterica subsp. enterica serovar Typhimurium ST4/74
KEGG pathway seb00250
Organism: Salmonella enterica subsp. enterica serovar Typhimurium ST4/74 (Prokaryotes > Bacteria > Enterobacteria > Salmonella)
Genes are placed on KEGG's reference pathway by orthology. The organism may not use every step.
Class: Metabolism > Amino acid metabolism

GABA (gamma-Aminobutyrate) shunt (module M00027, partly present)
1. L-Glutamate => 4-Aminobutanoate. Reaction R00261. No gene is listed for this step.
2. 4-Aminobutanoate <=> Succinate semialdehyde. 4-Aminobutanoate + 2-Oxoglutarate <=> Succinate semialdehyde + L-Glutamate (R01648, EC 2.6.1.19). Catalysed by 4-aminobutyrate aminotransferase / (S)-3-amino-2-methylpropionate transaminase / 5-aminovalerate transaminase: gabT (STM474_2927).
3. Succinate semialdehyde => Succinate. Succinate semialdehyde + NAD+ + H2O <=> Succinate + NADH + H+ (R00713, EC 1.2.1.16, 1.2.1.24). Catalysed by succinate-semialdehyde dehydrogenase / glutarate-semialdehyde dehydrogenase: gabD (STM474_2926), STM474_4723; succinate-semialdehyde dehydrogenase: yneI (STM474_1535). Alternatively: Succinate semialdehyde + NADP+ + H2O <=> Succinate + NADPH + H+ (R00714, EC 1.2.1.16, 1.2.1.79). Catalysed by succinate-semialdehyde dehydrogenase / glutarate-semialdehyde dehydrogenase: gabD, STM474_4723; succinate-semialdehyde dehydrogenase: yneI.

Further reactions
  L-Glutamate <=> Ammonia + 2-Oxoglutarate. L-Glutamate + NAD+ + H2O <=> 2-Oxoglutarate + Ammonia + NADH + H+ (R00243, EC 1.4.1.3). Catalysed by glutamate dehydrogenase (NAD(P)+): STM474_1815.
  L-Glutamate <=> Ammonia + 2-Oxoglutarate. L-Glutamate + NADP+ + H2O <=> 2-Oxoglutarate + Ammonia + NADPH + H+ (R00248, EC 1.4.1.13, 1.4.1.3, 1.4.1.4). Catalysed by glutamate dehydrogenase (NAD(P)+): STM474_1815; glutamate dehydrogenase (NADP+): gdhA (STM474_1303); glutamate synthase (NADPH) large chain: gltB (STM474_3490); glutamate synthase (NADPH) small chain: gltD (STM474_3491).
  L-Glutamine + 2-Oxoglutarate => L-Glutamate. 2 L-Glutamate + NADP+ <=> L-Glutamine + 2-Oxoglutarate + NADPH + H+ (R00114, EC 1.4.1.13). Catalysed by glutamate synthase (NADPH) large chain: gltB; glutamate synthase (NADPH) small chain: gltD.
  L-Glutamate => L-Glutamine. ATP + L-Glutamate + Ammonia <=> ADP + Orthophosphate + L-Glutamine (R00253, EC 6.3.1.2). Catalysed by glutamine synthetase: STM474_4185.
  L-Glutamine => Ammonia + L-Glutamate. L-Glutamine + H2O <=> L-Glutamate + Ammonia (R00256, EC 3.5.1.2, 6.3.5.5). Catalysed by glutaminase: yneH (STM474_1536); carbamoyl-phosphate synthase large subunit: carB (STM474_0070); carbamoyl-phosphate synthase small subunit: carA (STM474_0069).
  L-Glutamine => Carbamoyl phosphate. 2 ATP + L-Glutamine + HCO3- + H2O <=> 2 ADP + Orthophosphate + L-Glutamate + Carbamoyl phosphate (R00575, EC 6.3.5.5). Catalysed by carbamoyl-phosphate synthase large subunit: carB; carbamoyl-phosphate synthase small subunit: carA.
  2-Oxoglutaramate => 2-Oxoglutarate. 2-Oxoglutaramate + H2O <=> 2-Oxoglutarate + Ammonia (R00269, EC 3.5.1.3). Catalysed by omega-amidase: yafv (STM474_0323).
  L-Glutamine => D-Glucosamine 6-phosphate. L-Glutamine + D-Fructose 6-phosphate <=> L-Glutamate + D-Glucosamine 6-phosphate (R00768, EC 2.6.1.16). Catalysed by glutamine---fructose-6-phosphate transaminase (isomerizing): glmS (STM474_4040).
  L-Glutamine => 5-Phosphoribosylamine. 5-Phosphoribosylamine + Diphosphate + L-Glutamate <=> L-Glutamine + 5-Phospho-alpha-D-ribose 1-diphosphate + H2O (R01072, EC 2.4.2.14). Catalysed by amidophosphoribosyltransferase: purF (STM474_2460).
  (S)-1-Pyrroline-5-carboxylate <=> L-Glutamate. (S)-1-Pyrroline-5-carboxylate + NAD+ + 2 H2O <=> L-Glutamate + NADH + H+ (R00707, EC 1.2.1.88). Catalysed by RHH-type transcriptional regulator, proline utilization regulon repressor / proline dehydrogenase / delta 1-pyrroline-5-carboxylate dehydrogenase: puta (STM474_1118).
  (S)-1-Pyrroline-5-carboxylate <=> L-Glutamate. (S)-1-Pyrroline-5-carboxylate + NADP+ + 2 H2O <=> L-Glutamate + NADPH + H+ (R00708, EC 1.2.1.88). Catalysed by RHH-type transcriptional regulator, proline utilization regulon repressor / proline dehydrogenase / delta 1-pyrroline-5-carboxylate dehydrogenase: puta.
  L-Alanine <=> Pyruvate. L-Alanine + 2-Oxoglutarate <=> Pyruvate + L-Glutamate (R00258, EC 2.6.1.2). Catalysed by alanine-synthesizing transaminase: yfbQ (STM474_2428).
  2-Oxosuccinamate => Oxaloacetate. 2-Oxosuccinamate + H2O <=> Oxaloacetate + Ammonia (R00348, EC 3.5.1.3). Catalysed by omega-amidase: yafv.
  L-Aspartate <=> Oxaloacetate. L-Aspartate + 2-Oxoglutarate <=> Oxaloacetate + L-Glutamate (R00355, EC 2.6.1.1). Catalysed by aspartate aminotransferase: aspC (STM474_0984).
  L-Aspartate => Oxaloacetate. L-Aspartate + H2O + Oxygen <=> Oxaloacetate + Ammonia + Hydrogen peroxide (R00357, EC 1.4.3.16). Catalysed by L-aspartate oxidase: nadB (STM474_2754).
  L-Aspartate => L-Asparagine. ATP + L-Aspartate + Ammonia <=> AMP + Diphosphate + L-Asparagine (R00483, EC 6.3.1.1). Catalysed by aspartate--ammonia ligase: asnA (STM474_4056).
  L-Asparagine => L-Aspartate. L-Asparagine + H2O <=> L-Aspartate + Ammonia (R00485, EC 3.5.1.1). Catalysed by L-asparaginase: ansA (STM474_1298), ansB (STM474_3254), STM474_3766; L-asparaginase / beta-aspartyl-peptidase: ybiK (STM474_0872).
  L-Aspartate => Fumarate. L-Aspartate <=> Fumarate + Ammonia (R00490, EC 4.3.1.1). Catalysed by aspartate ammonia-lyase: aspA (STM474_4523).
  L-Aspartate <=> D-Aspartate (R00491, EC 5.1.1.13). Catalysed by aspartate racemase: STM474_4712.
  L-Aspartate <=> L-Asparagine. ATP + L-Aspartate + L-Glutamine + H2O <=> AMP + Diphosphate + L-Asparagine + L-Glutamate (R00578, EC 6.3.5.4). Catalysed by asparagine synthase (glutamine-hydrolysing): asnB (STM474_0701).
  L-Aspartate => N6-(1,2-Dicarboxyethyl)-AMP. GTP + IMP + L-Aspartate <=> GDP + Orthophosphate + N6-(1,2-Dicarboxyethyl)-AMP (R01135, EC 6.3.4.4). Catalysed by adenylosuccinate synthase: purA (STM474_4563).
  N6-(1,2-Dicarboxyethyl)-AMP => Fumarate. N6-(1,2-Dicarboxyethyl)-AMP <=> Fumarate + AMP (R01083, EC 4.3.2.2). Catalysed by adenylosuccinate lyase: purB (STM474_1230).
  L-Aspartate => N-Carbamoyl-L-aspartate. Carbamoyl phosphate + L-Aspartate <=> Orthophosphate + N-Carbamoyl-L-aspartate (R01397, EC 2.1.3.2). Catalysed by aspartate carbamoyltransferase catalytic subunit: pyrB (STM474_4658); aspartate carbamoyltransferase regulatory subunit: pyrI (STM474_4657).
  L-Aspartate => N-(L-Arginino)succinate. ATP + L-Citrulline + L-Aspartate <=> AMP + Diphosphate + N-(L-Arginino)succinate (R01954, EC 6.3.4.5). Catalysed by argininosuccinate synthase: argG (STM474_3448).
  N-(L-Arginino)succinate => Fumarate. N-(L-Arginino)succinate <=> Fumarate + L-Arginine (R01086, EC 4.3.2.1). Catalysed by argininosuccinate lyase: argH (STM474_4307).

Compounds on the reference map, across all species
Ammonia; Pyruvate; L-Glutamate; 2-Oxoglutarate; Oxaloacetate; L-Alanine; Succinate; L-Aspartate; L-Glutamine; Fumarate; L-Asparagine; Citrate; Carbamoyl phosphate; Succinate semialdehyde; 4-Aminobutanoate; D-Glucosamine 6-phosphate; D-Aspartate; N-Carbamoyl-L-aspartate; 2-Oxoglutaramate; N-Acetyl-L-aspartate; 2-Oxosuccinamate; 5-Phosphoribosylamine; N-(L-Arginino)succinate; N6-(1,2-Dicarboxyethyl)-AMP; (S)-1-Pyrroline-5-carboxylate; N-Acetylaspartylglutamate; beta-Citryl-L-glutamate; N-Acetylaspartylglutamylglutamate

Related pathways
  Glycolysis / Gluconeogenesis; Citrate cycle (TCA cycle); Arginine biosynthesis; Purine metabolism; Pyrimidine metabolism; Glycine, serine and threonine metabolism; Monobactam biosynthesis; Lysine biosynthesis; Arginine and proline metabolism; Histidine metabolism; beta-Alanine metabolism; Cyanoamino acid metabolism; D-Amino acid metabolism; Glutathione metabolism; Amino sugar and nucleotide sugar metabolism; Pyruvate metabolism; Glyoxylate and dicarboxylate metabolism; Butanoate metabolism; C5-Branched dibasic acid metabolism; Nicotinate and nicotinamide metabolism; Pantothenate and CoA biosynthesis; Porphyrin metabolism; Nitrogen metabolism
